Organism: Mus musculus
Category: Metabolite Pathway / Metabolic
Propagated by homology from SMP0016786

Summary:
A triglyceride (TG, triacylglycerol, TAG, or triacylglyceride) is an ester derived from glycerol and three fatty acids. Triglycerides are the main constituents of body fat in humans and other animals, as well as vegetable fat. They are also present in the blood to enable the bidirectional transference of adipose fat and blood glucose from the liver, and are a major component of human skin oils (Wikipedia). De novo biosynthesis of triglycerides is also known as the phosphatidic acid pathway, and it is mainly associated with the liver and adipose tissue. All membrane-localized enzymes are coloured dark green in the image. First, dihydroxyacetone phosphate (or glycerone phosphate) from glycolysis is used by the cytosolic enzyme glycerol-3-phosphate dehydrogenase [NAD(+)] to synthesize sn-glycerol 3-phosphate. Second, the mitochondrial outer membrane enzyme glycerol-3-phosphate acyltransferase esterifies an acyl-group to the sn-1 position of sn-glycerol 3-phosphate to form 1-acyl-sn-glycerol 3-phosphate (lysophosphatidic acid or LPA). The next three steps are localized to the endoplasmic reticulum membrane. The enzyme 1-acyl-sn-glycerol-3-phosphate acyltransferase converts LPA into phosphatidic acid (1,2-diacyl-sn-glycerol 3-phosphate) by esterifying an acyl-group to the sn-2 position of the glycerol backbone. Next, magnesium-dependent phosphatidate phosphatase catalyzes the conversion of phosphatidic acid into diacylglycerol. Last, the enzyme diacylglycerol O-acyltransferase synthesizes triacylglycerol from diacylglycerol and a fatty acyl-CoA.

Steps:
1. NADH + Dihydroxyacetone phosphate + Hydrogen Ion => NAD + Glycerol 3-phosphate; catalysed by Glycerol-3-phosphate dehydrogenase [NAD(+)], cytoplasmic (Gpd1)
2. Tetradecanoyl-CoA + Glycerol 3-phosphate => Coenzyme A + LPA(14:0/0:0); catalysed by Glycerol-3-phosphate acyltransferase 1, mitochondrial (Gpam)
3. Transport: LPA(14:0/0:0) [Mitochondrial Outer Membrane] => LPA(14:0/0:0) [Endoplasmic Reticulum Membrane]
4. alpha-Linolenoyl-CoA + LPA(14:0/0:0) => Coenzyme A + PA(14:0/18:3(9Z,12Z,15Z)); catalysed by 1-acyl-sn-glycerol-3-phosphate acyltransferase beta (Agpat2)
5. Water + PA(14:0/18:3(9Z,12Z,15Z)) => DG(14:0/18:3(9Z,12Z,15Z)/0:0) + Phosphate; catalysed by Phosphatidate phosphatase LPIN1 (Lpin1)
6. Clupanodonoyl-CoA + DG(14:0/18:3(9Z,12Z,15Z)/0:0) => TG(14:0/18:3(9Z,12Z,15Z)/22:5(7Z,10Z,13Z,16Z,19Z)) + Coenzyme A; catalysed by Diacylglycerol O-acyltransferase 1 (Dgat1)

Linked pathways:
Glycolysis via Dihydroxyacetone phosphate

Proteins:
Diacylglycerol O-acyltransferase 1 (Dgat1, Q9Z2A7); Glycerol-3-phosphate acyltransferase 1, mitochondrial (Gpam, Q61586); Phosphatidate phosphatase LPIN1 (Lpin1, Q91ZP3); 1-acyl-sn-glycerol-3-phosphate acyltransferase beta (Agpat2, Q8K3K7); Glycerol-3-phosphate dehydrogenase [NAD(+)], cytoplasmic (Gpd1, P13707)

Metabolites:
Clupanodonoyl-CoA; Coenzyme A; DG(14:0/18:3(9Z,12Z,15Z)/0:0); Dihydroxyacetone phosphate; Glycerol 3-phosphate; Hydrogen Ion; LPA(14:0/0:0); NAD; NADH; PA(14:0/18:3(9Z,12Z,15Z)); Phosphate; TG(14:0/18:3(9Z,12Z,15Z)/22:5(7Z,10Z,13Z,16Z,19Z)); Tetradecanoyl-CoA; Water; alpha-Linolenoyl-CoA

References:
PMID 8944226, PMID 3027100, PMID 3755721, PMID 3015943, PMID 11792863, PMID 11138012, PMID 16141072

Pathway: De Novo Triacylglycerol Biosynthesis TG(14:0/18:3(9Z,12Z,15Z)/22:5(7Z,10Z,13Z,16Z,19Z)) (SMP0064161, PW065171)